One subsystem of Path2Models BMID000000140261, a genome-scale metabolic model of Syntrophomonas wolfei subsp. wolfei (strain DSM 2245B / Goettingen): 3 reactions and 1 gene.
The model assigns no subsystems; reactions are grouped by the KEGG pathway of their KEGG reaction, so a group may be only a fragment of its pathway. Arrows are two-way because the pipeline did not curate directions.

- 3-methyl-2-oxobutanoate + L-glutamate ⇌ L-valine zwitterion + 2-oxoglutarate in the intracellular. L-Valine:2-oxoglutarate aminotransferase (EC 2.6.1.42, 2.6.1.6), encoded by Swol_2148. KEGG R01214.
- 2-oxoglutarate + L-isoleucine zwitterion ⇌ (S)-3-methyl-2-oxovalerate + L-glutamate in the intracellular. L-Isoleucine:2-oxoglutarate aminotransferase (EC 2.6.1.42, 2.6.1.67), encoded by Swol_2148. KEGG R02199.
- 4-methyl-2-oxopentanoate + L-glutamate ⇌ L-leucine zwitterion + 2-oxoglutarate in the intracellular. L-Leucine:2-oxoglutarate aminotransferase (EC 2.6.1.42, 2.6.1.6, 2.6.1.67), encoded by Swol_2148. KEGG R01090.

Subsystem: Glucosinolate biosynthesis